One subsystem of JX_bin_15_pep (JianfengLiu1/Biohydrogen_GEMs_iMeta), a genome-scale metabolic model of an organism or community that the file does not name: 5 reactions and 5 genes.
The model file names no subsystems; reactions are grouped by the subsystem or pathway that their identifiers have in BiGG, VMH, KEGG or MetaCyc, so a group may be only a fragment of its pathway.

1. Oxidative decarboxylation of acetolacate chemical
   (S)-2-Acetolactate + H+ + 0.5 O2 -> CO2 + Diacetyl + H2O  (cytosol)

2. Isobutyryl-CoA mutase, EC 5.4.99.13
   Butanoyl-CoA <-> Isobutyryl-CoA  (cytosol)

3. 3-oxoacid CoA-transferase (Succinyl-CoA: acetoacetate), EC 2.8.3.5
   Acetoacetate + Succinyl-CoA <-> Acetoacetyl-CoA + Succinate  (cytosol)
   Genes: JX_bin_15_GM000223 or JX_bin_15_GM000863 or JX_bin_15_GM000864 or (JX_bin_15_GM000304 and JX_bin_15_GM000864)

4. Pyruvate,phosphate dikinase., EC 2.7.9.1
   ATP + Phosphate + Pyruvate -> AMP + H+ + Phosphoenolpyruvate + Diphosphate  (cytosol)
   Genes: JX_bin_15_GM001262

5. Vinylacetyl-CoA Delta-isomerase, EC 5.3.3.3
   Vinylacetyl-CoA <-> Crotonoyl-CoA  (cytosol)

Genes: JX_bin_15_GM000223, JX_bin_15_GM000863, JX_bin_15_GM000864, JX_bin_15_GM000304, JX_bin_15_GM001262

Subsystem: Central Metabolism